Pathway: Microbial metabolism in diverse environments - Brevundimonas mediterranea (part 2 of 2)
KEGG pathway bmed01120
Organism: Brevundimonas mediterranea (Prokaryotes > Bacteria > Alphaproteobacteria > Brevundimonas)
Genes are placed on KEGG's reference pathway by orthology. The organism may not use every step.

Further reactions:
- (S)-Malate <=> Glyoxylate. (S)-Malate + CoA <=> Acetyl-CoA + H2O + Glyoxylate (R00472, EC 2.3.3.9). Catalysed by malate synthase: GYM46_10390.
- Pyruvate <=> Phosphoenolpyruvate. ATP + Pyruvate <=> ADP + Phosphoenolpyruvate (R00200, EC 2.7.1.40). Catalysed by pyruvate kinase: pyk (GYM46_12645).
- Phosphonoacetaldehyde <=> Acetaldehyde. Phosphonoacetaldehyde + H2O <=> Acetaldehyde + Orthophosphate (R00747, EC 3.11.1.1). Catalysed by phosphonoacetaldehyde hydrolase: GYM46_03285.
- Pyruvate <=> Acetyl-CoA. Pyruvate + CoA + NAD+ <=> Acetyl-CoA + CO2 + NADH + H+ (R00209, EC 1.2.1.104). Catalysed by pyruvate dehydrogenase E1 component subunit alpha: pdhA (GYM46_16335); pyruvate dehydrogenase E1 component subunit beta: GYM46_16330; dihydrolipoyl dehydrogenase: lpdA (GYM46_02235), lpdA (GYM46_07185), lpdA (GYM46_07770), lpdA (GYM46_08810), lpdA (GYM46_16315); pyruvate dehydrogenase E2 component (dihydrolipoyllysine-residue acetyltransferase): GYM46_16325.
- Succinate semialdehyde <=> Succinate. Succinate semialdehyde + NAD+ + H2O <=> Succinate + NADH + H+ (R00713, EC 1.2.1.16). Catalysed by succinate-semialdehyde dehydrogenase / glutarate-semialdehyde dehydrogenase: GYM46_06730, GYM46_09850.
- Succinate semialdehyde <=> Succinate. Succinate semialdehyde + NADP+ + H2O <=> Succinate + NADPH + H+ (R00714, EC 1.2.1.16, 1.2.1.79). Catalysed by succinate-semialdehyde dehydrogenase / glutarate-semialdehyde dehydrogenase: GYM46_06730, GYM46_09850.
- (S)-3-Hydroxybutanoyl-CoA <=> Acetoacetyl-CoA. (S)-3-Hydroxybutanoyl-CoA + NADP+ <=> Acetoacetyl-CoA + NADPH + H+ (R01976, EC 1.1.1.157). Catalysed by 3-hydroxybutyryl-CoA dehydrogenase: GYM46_08205.
- L-Glutamate <=> L-Glutamine. 2 L-Glutamate + NADP+ <=> L-Glutamine + 2-Oxoglutarate + NADPH + H+ (R00114, EC 1.4.1.13). Catalysed by glutamate synthase (NADPH) large chain: gltB; glutamate synthase (NADPH) small chain: GYM46_04405.
- L-Glutamate <=> 2-Oxoglutarate. L-Glutamate + NAD+ + H2O <=> 2-Oxoglutarate + Ammonia + NADH + H+ (R00243, EC 1.4.1.2). Catalysed by glutamate dehydrogenase: GYM46_07500.
- 2-Oxoglutarate <=> Succinyl-CoA. 2-Oxoglutarate + CoA + NAD+ <=> Succinyl-CoA + CO2 + NADH + H+ (R08549, EC 1.2.1.105). Catalysed by 2-oxoglutarate dehydrogenase E1 component: GYM46_06450; dihydrolipoyl dehydrogenase: lpdA; 2-oxoglutarate dehydrogenase E2 component (dihydrolipoamide succinyltransferase): odhB (GYM46_06445).
- L-Glutamate <=> L-Glutamyl-tRNA(Glu). tRNA(Glu) + L-Glutamate + ATP <=> L-Glutamyl-tRNA(Glu) + Diphosphate + AMP (R05578, EC 6.1.1.17). Catalysed by glutamyl-tRNA synthetase: GYM46_13085, GYM46_14860.
- 5-Aminolevulinate <=> Porphobilinogen. 2 5-Aminolevulinate <=> Porphobilinogen + 2 H2O (R00036, EC 4.2.1.24). Catalysed by porphobilinogen synthase: hemB (GYM46_14935).
- Porphobilinogen <=> Hydroxymethylbilane. 4 Porphobilinogen + H2O <=> Hydroxymethylbilane + 4 Ammonia (R00084, EC 2.5.1.61). Catalysed by hydroxymethylbilane synthase: hemC (GYM46_04640).
- Hydroxymethylbilane <=> Uroporphyrinogen III. Hydroxymethylbilane <=> Uroporphyrinogen III + H2O (R03165, EC 4.2.1.75). Catalysed by uroporphyrinogen-III synthase: GYM46_04645.
- Uroporphyrinogen III <=> Precorrin 2. 2 S-Adenosyl-L-methionine + Uroporphyrinogen III <=> 2 S-Adenosyl-L-homocysteine + Precorrin 2 (R03194, EC 2.1.1.107). Catalysed by uroporphyrin-III C-methyltransferase / precorrin-2 dehydrogenase / sirohydrochlorin ferrochelatase: cobA (GYM46_03425), GYM46_14290; uroporphyrin-III C-methyltransferase: cobA (GYM46_14320).
- Precorrin 2 <=> Sirohydrochlorin. Precorrin 2 + NAD+ <=> Sirohydrochlorin + NADH + H+ (R03947, EC 1.3.1.76). Catalysed by uroporphyrin-III C-methyltransferase / precorrin-2 dehydrogenase / sirohydrochlorin ferrochelatase: cobA, GYM46_14290.
- Isocitrate <=> Glyoxylate. Isocitrate <=> Succinate + Glyoxylate (R00479, EC 4.1.3.1). Catalysed by isocitrate/methylisocitrate lyase: aceA (GYM46_02960).
- 3-Phospho-D-glycerate <=> 3-Phosphonooxypyruvate. 3-Phospho-D-glycerate + NAD+ <=> 3-Phosphonooxypyruvate + NADH + H+ (R01513, EC 1.1.1.95). Catalysed by D-3-phosphoglycerate dehydrogenase / 2-oxoglutarate reductase: serA (GYM46_01610).
- D-Ribose 5-phosphate <=> 5-Phospho-alpha-D-ribose 1-diphosphate. ATP + D-Ribose 5-phosphate <=> AMP + 5-Phospho-alpha-D-ribose 1-diphosphate (R01049, EC 2.7.6.1). Catalysed by ribose-phosphate pyrophosphokinase: GYM46_02945.
- D-Lysine <=> 6-Amino-2-oxohexanoate. D-Lysine + 2-Oxo acid <=> 6-Amino-2-oxohexanoate + D-Amino acid (R02851, EC 2.6.1.21). Catalysed by D-alanine transaminase: GYM46_16440.
- L-Serine <=> O-Acetyl-L-serine. L-Serine + Acetyl-CoA <=> O-Acetyl-L-serine + CoA (R00586, EC 2.3.1.30). Catalysed by serine O-acetyltransferase: cysE (GYM46_01345).
- Hydrogen sulfide + O-Acetyl-L-serine <=> Acetate + L-Cysteine. O-Acetyl-L-serine + Hydrogen sulfide <=> L-Cysteine + Acetate (R00897, EC 2.5.1.47). Catalysed by cysteine synthase: GYM46_03405, cysK (GYM46_04165), GYM46_16305.
- L-Serine <=> 5,10-Methylenetetrahydromethanopterin. L-Serine + 5,6,7,8-Tetrahydromethanopterin <=> 5,10-Methylenetetrahydromethanopterin + Glycine + H2O (R09099, EC 2.1.2.1). Catalysed by glycine hydroxymethyltransferase: GYM46_16180.
- 2-Phospho-D-glycerate <=> 3-Phospho-D-glycerate (R01518, EC 5.4.2.11). Catalysed by 2,3-bisphosphoglycerate-dependent phosphoglycerate mutase: gpmA (GYM46_04695).
- alpha-D-Glucose 6-phosphate <=> beta-D-Fructose 6-phosphate (R02740, EC 5.3.1.9). Catalysed by glucose-6-phosphate isomerase: pgi.
- Homogentisate <=> 4-Maleylacetoacetate. Homogentisate + Oxygen <=> 4-Maleylacetoacetate (R02519, EC 1.13.11.5). Catalysed by homogentisate 1,2-dioxygenase: GYM46_04520.
- 4-Maleylacetoacetate <=> 4-Fumarylacetoacetate (R03181, EC 5.2.1.2). Catalysed by maleylacetoacetate isomerase: maiA (GYM46_07745).
- 3-Fumarylpyruvate <=> Fumarate + Pyruvate. 3-Fumarylpyruvate + H2O <=> Fumarate + Pyruvate (R01085, EC 3.7.1.20). Catalysed by fumarylpyruvate hydrolase: GYM46_07740.
- 4-Hydroxybenzoate <=> Phenol. 4-Hydroxybenzoate <=> Phenol + CO2 (R01238, EC 4.1.1.61). Catalysed by flavin prenyltransferase: GYM46_13240.
- S-(Hydroxymethyl)glutathione <=> S-Formylglutathione. S-(Hydroxymethyl)glutathione + NAD+ <=> S-Formylglutathione + NADH + H+ (R06983, EC 1.1.1.284). Catalysed by S-(hydroxymethyl)glutathione dehydrogenase / alcohol dehydrogenase: GYM46_10970.
- S-Formylglutathione <=> Formate. S-Formylglutathione + H2O <=> Formate + Glutathione (R00527, EC 3.1.2.12). Catalysed by S-formylglutathione hydrolase: fghA (GYM46_10980).
- L-Aspartate 4-semialdehyde <=> (2S,4S)-4-Hydroxy-2,3,4,5-tetrahydrodipicolinate. L-Aspartate 4-semialdehyde + Pyruvate <=> (2S,4S)-4-Hydroxy-2,3,4,5-tetrahydrodipicolinate + H2O (R10147, EC 4.3.3.7). Catalysed by 4-hydroxy-tetrahydrodipicolinate synthase: GYM46_04775, GYM46_15090.
- 3-Hydroxypimeloyl-CoA <=> 3-Oxopimeloyl-CoA. 3-Hydroxypimeloyl-CoA + NAD+ <=> 3-Oxopimeloyl-CoA + NADH + H+ (R05305, EC 1.1.1.35). Catalysed by 3-hydroxyacyl-CoA dehydrogenase / enoyl-CoA hydratase / 3-hydroxybutyryl-CoA epimerase: GYM46_09645.
- 3-Oxopimeloyl-CoA <=> Glutaryl-CoA. 3-Oxopimeloyl-CoA + CoA <=> Glutaryl-CoA + Acetyl-CoA (R05586, EC 2.3.1.16). Catalysed by acetyl-CoA acyltransferase: GYM46_05695.
- Ammonia <=> L-Glutamine. ATP + L-Glutamate + Ammonia <=> ADP + Orthophosphate + L-Glutamine (R00253, EC 6.3.1.2). Catalysed by glutamine synthetase: glnA (GYM46_15410).
- Acrylic acid <=> Acrylamide. Acrylic acid + Ammonia <=> Acrylamide + H2O (R05551, EC 3.5.1.4). Catalysed by amidase: GYM46_14490.
- 3'-Phosphoadenylyl sulfate <=> Adenylyl sulfate. 3'-Phosphoadenylyl sulfate + H2O <=> Adenylyl sulfate + Orthophosphate (R00508, EC 3.1.3.7). Catalysed by 3'(2'), 5'-bisphosphate nucleotidase: cysQ (GYM46_10185).
- O-Succinyl-L-homoserine + Hydrogen sulfide <=> L-Homocysteine + Succinate (R01288, EC 2.5.1.48). Catalysed by cystathionine gamma-synthase: metB (GYM46_04345).
- Hydrogen sulfide <=> Polysulfide. n Hydrogen sulfide + n Quinone <=> Polysulfide + n Hydroquinone (R10152, EC 1.8.5.4). Catalysed by sulfide:quinone oxidoreductase: GYM46_01855.
- Thiosulfate <=> Sulfite. Thiosulfate + Cyanide ion <=> Sulfite + Thiocyanate (R01931, EC 2.8.1.1). Catalysed by thiosulfate/3-mercaptopyruvate sulfurtransferase: sseA (GYM46_15335).
- Carbamoyl phosphate <=> Ammonia + CO2. ATP + Ammonia + HCO3- <=> ADP + Carbamoyl phosphate + H2O (R00150, EC 2.7.2.2). Catalysed by carbamate kinase: GYM46_00425.
- D-Glucose 1-phosphate <=> UDP-glucose. UTP + D-Glucose 1-phosphate <=> Diphosphate + UDP-glucose (R00289, EC 2.7.7.9). Catalysed by UTP--glucose-1-phosphate uridylyltransferase: galU (GYM46_09980).
- UDP-glucose <=> UDP-glucuronate. UDP-glucose + H2O + 2 NAD+ <=> UDP-glucuronate + 2 NADH + 2 H+ (R00286, EC 1.1.1.22). Catalysed by UDPglucose 6-dehydrogenase: GYM46_12365.
- (R)-Lactate <=> Pyruvate. (R)-Lactate + NAD+ <=> Pyruvate + NADH + H+ (R00704, EC 1.1.1.28). Catalysed by D-lactate dehydrogenase: GYM46_01815.
- Ethanol <=> Acetaldehyde. Ethanol + NADP+ <=> Acetaldehyde + NADPH + H+ (R00746, EC 1.1.1.2). Catalysed by alcohol dehydrogenase (NADP+): GYM46_11285.
- Ethanol <=> Acetaldehyde. Ethanol + NAD+ <=> Acetaldehyde + NADH + H+ (R00754, EC 1.1.1.1). Catalysed by S-(hydroxymethyl)glutathione dehydrogenase / alcohol dehydrogenase: GYM46_10970; alcohol dehydrogenase, propanol-preferring: adhP (GYM46_00700).
- D-Fructose 1-phosphate <=> Glycerone phosphate. D-Fructose 1-phosphate <=> Glycerone phosphate + D-Glyceraldehyde (R02568, EC 4.1.2.13). Catalysed by fructose-bisphosphate aldolase, class II: GYM46_03945.
- alpha-D-Glucose <=> beta-D-Glucose (R01602, EC 5.1.3.3). Catalysed by aldose 1-epimerase: GYM46_16590.
- D-Glucono-1,5-lactone <=> D-Gluconic acid. D-Glucono-1,5-lactone + H2O <=> D-Gluconic acid (R01519, EC 3.1.1.17). Catalysed by gluconolactonase: GYM46_00585, GYM46_16595.
- beta-D-Glucose <=> beta-D-Glucose 6-phosphate. ATP + beta-D-Glucose <=> ADP + beta-D-Glucose 6-phosphate (R01600, EC 2.7.1.2). Catalysed by glucokinase: glk (GYM46_05165).
- alpha-D-Glucose <=> alpha-D-Glucose 6-phosphate. ATP + alpha-D-Glucose <=> ADP + alpha-D-Glucose 6-phosphate (R01786, EC 2.7.1.2). Catalysed by glucokinase: glk.
- D-Glucose 1-phosphate <=> alpha-D-Glucose 6-phosphate (R00959, EC 5.4.2.2). Catalysed by phosphoglucomutase: GYM46_11080; phosphomannomutase / phosphoglucomutase: GYM46_08525.
- Pyridoxamine <=> Pyridoxal. Pyridoxamine + H2O + Oxygen <=> Pyridoxal + Ammonia + Hydrogen peroxide (R01710, EC 1.4.3.5). Catalysed by pyridoxamine 5'-phosphate oxidase: pdxH (GYM46_13385).
- Pyridoxine <=> Pyridoxal. Pyridoxine + Oxygen <=> Pyridoxal + Hydrogen peroxide (R01711, EC 1.4.3.5). Catalysed by pyridoxamine 5'-phosphate oxidase: pdxH.
- L-Homoserine <=> O-Phospho-L-homoserine. ATP + L-Homoserine <=> ADP + O-Phospho-L-homoserine (R01771, EC 2.7.1.39). Catalysed by homoserine kinase type II: thrB (GYM46_04330).
- O-Phospho-L-homoserine <=> L-Threonine. O-Phospho-L-homoserine + H2O <=> L-Threonine + Orthophosphate (R01466, EC 4.2.3.1). Catalysed by threonine synthase: GYM46_04310.
- L-Threonine <=> Glycine. L-Threonine <=> Glycine + Acetaldehyde (R00751, EC 4.1.2.48). Catalysed by threonine aldolase: GYM46_13670.
- L-Homoserine <=> L-Aspartate 4-semialdehyde. L-Homoserine + NAD+ <=> L-Aspartate 4-semialdehyde + NADH + H+ (R01773, EC 1.1.1.3). Catalysed by homoserine dehydrogenase: GYM46_04335.
- L-Homoserine <=> L-Aspartate 4-semialdehyde. L-Homoserine + NADP+ <=> L-Aspartate 4-semialdehyde + NADPH + H+ (R01775, EC 1.1.1.3). Catalysed by homoserine dehydrogenase: GYM46_04335.
- L-Homoserine <=> O-Succinyl-L-homoserine. Succinyl-CoA + L-Homoserine <=> CoA + O-Succinyl-L-homoserine (R01777, EC 2.3.1.46). Catalysed by homoserine O-acetyltransferase/O-succinyltransferase: GYM46_04340.
- epsilon-Caprolactone <=> 6-Hydroxyhexanoic acid. epsilon-Caprolactone + H2O <=> 6-Hydroxyhexanoic acid (R03751, EC 3.1.1.17). Catalysed by gluconolactonase: GYM46_00585, GYM46_16595.
- N-Succinyl-LL-2,6-diaminoheptanedioate <=> LL-2,6-Diaminoheptanedioate. N-Succinyl-LL-2,6-diaminoheptanedioate + H2O <=> Succinate + LL-2,6-Diaminoheptanedioate (R02734, EC 3.5.1.18). Catalysed by succinyl-diaminopimelate desuccinylase: dapE (GYM46_06270).
- LL-2,6-Diaminoheptanedioate <=> meso-2,6-Diaminoheptanedioate (R02735, EC 5.1.1.7). Catalysed by diaminopimelate epimerase: GYM46_07300.
- meso-2,6-Diaminoheptanedioate <=> L-Lysine. meso-2,6-Diaminoheptanedioate <=> L-Lysine + CO2 (R00451, EC 4.1.1.20). Catalysed by diaminopimelate decarboxylase: lysA (GYM46_09690).
- 3-Hydroxy-3-(4-methylpent-3-en-1-yl)glutaryl-CoA <=> 7-Methyl-3-oxo-6-octenoyl-CoA. 3-Hydroxy-3-(4-methylpent-3-en-1-yl)glutaryl-CoA <=> 7-Methyl-3-oxo-6-octenoyl-CoA + Acetate (R08090, EC 4.1.3.4). Catalysed by hydroxymethylglutaryl-CoA lyase: GYM46_07645.
- 7-Methyl-3-oxo-6-octenoyl-CoA <=> 5-Methylhex-4-enoyl-CoA + Acetyl-CoA. 7-Methyl-3-oxo-6-octenoyl-CoA + CoA <=> 5-Methylhex-4-enoyl-CoA + Acetyl-CoA (R08091, EC 2.3.1.16). Catalysed by acetyl-CoA acyltransferase: GYM46_05695.
- (2E)-5-Methylhexa-2,4-dienoyl-CoA <=> 3-Hydroxy-5-methylhex-4-enoyl-CoA. (2E)-5-Methylhexa-2,4-dienoyl-CoA + H2O <=> 3-Hydroxy-5-methylhex-4-enoyl-CoA (R08093, EC 4.2.1.17). Catalysed by 3-hydroxyacyl-CoA dehydrogenase / enoyl-CoA hydratase / 3-hydroxybutyryl-CoA epimerase: GYM46_09645.
- 3-Hydroxy-5-methylhex-4-enoyl-CoA <=> 5-Methyl-3-oxo-4-hexenoyl-CoA. 3-Hydroxy-5-methylhex-4-enoyl-CoA + NAD+ <=> 5-Methyl-3-oxo-4-hexenoyl-CoA + NADH + H+ (R08094, EC 1.1.1.35). Catalysed by 3-hydroxyacyl-CoA dehydrogenase / enoyl-CoA hydratase / 3-hydroxybutyryl-CoA epimerase: GYM46_09645.
- 5-Methyl-3-oxo-4-hexenoyl-CoA <=> 3-Methylcrotonyl-CoA. 5-Methyl-3-oxo-4-hexenoyl-CoA + CoA <=> 3-Methylcrotonyl-CoA + Acetyl-CoA (R08095, EC 2.3.1.16). Catalysed by acetyl-CoA acyltransferase: GYM46_05695.
- O-Phospho-L-serine <=> 3-Phosphonooxypyruvate. O-Phospho-L-serine + 2-Oxoglutarate <=> 3-Phosphonooxypyruvate + L-Glutamate (R04173, EC 2.6.1.52). Catalysed by phosphoserine aminotransferase: GYM46_03980.
- 2,3,4,5-Tetrahydrodipicolinate <=> (2S,4S)-4-Hydroxy-2,3,4,5-tetrahydrodipicolinate. 2,3,4,5-Tetrahydrodipicolinate + NAD+ + H2O <=> (2S,4S)-4-Hydroxy-2,3,4,5-tetrahydrodipicolinate + NADH + H+ (R04198, EC 1.17.1.8). Catalysed by 4-hydroxy-tetrahydrodipicolinate reductase: GYM46_07885.
- 2,3,4,5-Tetrahydrodipicolinate <=> (2S,4S)-4-Hydroxy-2,3,4,5-tetrahydrodipicolinate. 2,3,4,5-Tetrahydrodipicolinate + NADP+ + H2O <=> (2S,4S)-4-Hydroxy-2,3,4,5-tetrahydrodipicolinate + NADPH + H+ (R04199, EC 1.17.1.8). Catalysed by 4-hydroxy-tetrahydrodipicolinate reductase: GYM46_07885.
- Protoanemonin <=> cis-Acetylacrylate. Protoanemonin + H2O <=> cis-Acetylacrylate (R05510, EC 3.1.1.45). Catalysed by carboxymethylenebutenolidase: GYM46_07130.
- 2,3,4,5-Tetrahydrodipicolinate <=> N-Succinyl-2-L-amino-6-oxoheptanedioate. Succinyl-CoA + 2,3,4,5-Tetrahydrodipicolinate + H2O <=> CoA + N-Succinyl-2-L-amino-6-oxoheptanedioate (R04365, EC 2.3.1.117). Catalysed by 2,3,4,5-tetrahydropyridine-2,6-dicarboxylate N-succinyltransferase: dapD (GYM46_08635).
- N-Succinyl-LL-2,6-diaminoheptanedioate <=> N-Succinyl-2-L-amino-6-oxoheptanedioate. N-Succinyl-LL-2,6-diaminoheptanedioate + 2-Oxoglutarate <=> N-Succinyl-2-L-amino-6-oxoheptanedioate + L-Glutamate (R04475, EC 2.6.1.17). Catalysed by acetylornithine/N-succinyldiaminopimelate aminotransferase: GYM46_06155.
- cis-4-Carboxymethylenebut-2-en-4-olide <=> 2-Maleylacetate. cis-4-Carboxymethylenebut-2-en-4-olide + H2O <=> 2-Maleylacetate (R03893, EC 3.1.1.45). Catalysed by carboxymethylenebutenolidase: GYM46_07130.
- trans-3-Chloro-2-propene-1-ol <=> trans-3-Chloroallyl aldehyde. trans-3-Chloro-2-propene-1-ol + NAD+ <=> trans-3-Chloroallyl aldehyde + NADH + H+ (R05233, EC 1.1.1.1). Catalysed by S-(hydroxymethyl)glutathione dehydrogenase / alcohol dehydrogenase: GYM46_10970; alcohol dehydrogenase, propanol-preferring: adhP.
- cis-3-Chloro-2-propene-1-ol <=> cis-3-Chloroallyl aldehyde. cis-3-Chloro-2-propene-1-ol + NAD+ <=> cis-3-Chloroallyl aldehyde + NADH + H+ (R05234, EC 1.1.1.1). Catalysed by S-(hydroxymethyl)glutathione dehydrogenase / alcohol dehydrogenase: GYM46_10970; alcohol dehydrogenase, propanol-preferring: adhP.
- Benzoylacetyl-CoA <=> Benzoyl-CoA. Benzoylacetyl-CoA + CoA <=> Benzoyl-CoA + Acetyl-CoA (R05506, EC 2.3.1.16). Catalysed by acetyl-CoA acyltransferase: GYM46_05695.
- Phenylpropanoate <=> cis-3-(Carboxy-ethyl)-3,5-cyclo-hexadiene-1,2-diol. Phenylpropanoate + Oxygen + NADH + H+ <=> cis-3-(Carboxy-ethyl)-3,5-cyclo-hexadiene-1,2-diol + NAD+ (R06782, EC 1.14.12.19). Catalysed by 3-phenylpropionate/trans-cinnamate dioxygenase ferredoxin reductase component: GYM46_05105.
- cis-2-Chloro-4-carboxymethylenebut-2-en-1,4-olide <=> 2-Chloromaleylacetate. cis-2-Chloro-4-carboxymethylenebut-2-en-1,4-olide + H2O <=> 2-Chloromaleylacetate (R05511, EC 3.1.1.45). Catalysed by carboxymethylenebutenolidase: GYM46_07130.
- trans-4-Carboxymethylenebut-2-en-4-olide <=> 2-Maleylacetate. trans-4-Carboxymethylenebut-2-en-4-olide + H2O <=> 2-Maleylacetate (R06838, EC 3.1.1.45). Catalysed by carboxymethylenebutenolidase: GYM46_07130.
- Limonene-1,2-epoxide <=> Limonene-1,2-diol. Limonene-1,2-epoxide + H2O <=> Limonene-1,2-diol (R05784, EC 3.3.2.8). Catalysed by limonene-1,2-epoxide hydrolase: GYM46_02280.
- 2,5-Dichloro-carboxymethylenebut-2-en-4-olide <=> 2,5-Dichloro-4-oxohex-2-enedioate. 2,5-Dichloro-carboxymethylenebut-2-en-4-olide + H2O <=> 2,5-Dichloro-4-oxohex-2-enedioate (R06835, EC 3.1.1.45). Catalysed by carboxymethylenebutenolidase: GYM46_07130.
- 1-Hydroxymethylnaphthalene <=> 1-Naphthaldehyde. 1-Hydroxymethylnaphthalene + NAD+ <=> 1-Naphthaldehyde + NADH + H+ (R06917, EC 1.1.1.1). Catalysed by S-(hydroxymethyl)glutathione dehydrogenase / alcohol dehydrogenase: GYM46_10970; alcohol dehydrogenase, propanol-preferring: adhP.
- (2-Naphthyl)methanol <=> 2-Naphthaldehyde. (2-Naphthyl)methanol + NAD+ <=> 2-Naphthaldehyde + NADH + H+ (R06927, EC 1.1.1.1). Catalysed by S-(hydroxymethyl)glutathione dehydrogenase / alcohol dehydrogenase: GYM46_10970; alcohol dehydrogenase, propanol-preferring: adhP.
- 2-Phenylacetamide <=> Phenylacetic acid. 2-Phenylacetamide + H2O <=> Phenylacetic acid + Ammonia (R02540, EC 3.5.1.4). Catalysed by amidase: GYM46_14490.
- Benzamide <=> Benzoate. Benzamide + H2O <=> Benzoate + Ammonia (R05590, EC 3.5.1.4). Catalysed by amidase: GYM46_14490.
- 5-Fluoromuconolactone <=> 2-Maleylacetate. 5-Fluoromuconolactone + H2O <=> 2-Maleylacetate + Hydrofluoric acid (R08120, EC 3.1.1.45). Catalysed by carboxymethylenebutenolidase: GYM46_07130.
- 4-Fluoromuconolactone <=> 2-Maleylacetate. 4-Fluoromuconolactone + H2O <=> 2-Maleylacetate + Hydrofluoric acid (R08121, EC 3.1.1.45). Catalysed by carboxymethylenebutenolidase: GYM46_07130.
- L-Fucose <=> L-Fucono-1,5-lactone. L-Fucose + NAD+ <=> L-Fucono-1,5-lactone + NADH + H+ (R08926, EC 1.1.1.122). Catalysed by D-threo-aldose 1-dehydrogenase: GYM46_07750.
- 2,3,5-Trichlorodienelactone <=> 2,3,5-Trichloromaleylacetate. 2,3,5-Trichlorodienelactone + H2O <=> 2,3,5-Trichloromaleylacetate (R09136, EC 3.1.1.45). Catalysed by carboxymethylenebutenolidase: GYM46_07130.
- 3-Chloro-2-methyldienelactone <=> 3-Chloro-2-methylmaleylacetate. 3-Chloro-2-methyldienelactone + H2O <=> 3-Chloro-2-methylmaleylacetate (R09220, EC 3.1.1.45). Catalysed by carboxymethylenebutenolidase: GYM46_07130.
- 2-Chloro-5-methyl-cis-dienelactone <=> 2-Chloro-5-methylmaleylacetate. 2-Chloro-5-methyl-cis-dienelactone + H2O <=> 2-Chloro-5-methylmaleylacetate (R09222, EC 3.1.1.45). Catalysed by carboxymethylenebutenolidase: GYM46_07130.
- (4S)-Limonene-1,2-epoxide <=> (1R,2R,4S)-Limonene-1,2-diol. (4S)-Limonene-1,2-epoxide + H2O <=> (1R,2R,4S)-Limonene-1,2-diol (R09387, EC 3.3.2.8). Catalysed by limonene-1,2-epoxide hydrolase: GYM46_02280.
- 3,24-Dioxocholest-4-en-26-oyl-CoA <=> 3-Oxochol-4-en-24-oyl-CoA. 3,24-Dioxocholest-4-en-26-oyl-CoA + CoA <=> 3-Oxochol-4-en-24-oyl-CoA + Propanoyl-CoA (R13467, EC 2.3.1.16). Catalysed by acetyl-CoA acyltransferase: GYM46_05695.
- 3,22-Dioxochol-4-en-24-oyl-CoA <=> 3-Oxopregnene-20-carboxyl-CoA. 3,22-Dioxochol-4-en-24-oyl-CoA + CoA <=> 3-Oxopregnene-20-carboxyl-CoA + Acetyl-CoA (R13471, EC 2.3.1.16). Catalysed by acetyl-CoA acyltransferase: GYM46_05695.
- 3-[(3aS,4S,5R,7aS)-5-Hydroxy-7a-methyl-1-oxooctahydro-1H-inden-4-yl]-3-oxopropanoyl-CoA <=> (3aS,4S,5R,7aS)-5-Hydroxy-7a-methyl-1-oxooctahydro-1H-indene-4-carboxyl-CoA + Acetyl-CoA. 3-[(3aS,4S,5R,7aS)-5-Hydroxy-7a-methyl-1-oxooctahydro-1H-inden-4-yl]-3-oxopropanoyl-CoA + CoA <=> (3aS,4S,5R,7aS)-5-Hydroxy-7a-methyl-1-oxooctahydro-1H-indene-4-carboxyl-CoA + Acetyl-CoA (R13479, EC 2.3.1.16). Catalysed by acetyl-CoA acyltransferase: GYM46_05695.
- 9-Carboxy-6-methyl-3,7-dioxononanoyl-CoA <=> 7-Carboxy-4-methyl-5-oxoheptanoyl-CoA. 9-Carboxy-6-methyl-3,7-dioxononanoyl-CoA + CoA <=> 7-Carboxy-4-methyl-5-oxoheptanoyl-CoA + Acetyl-CoA (R13483, EC 2.3.1.16). Catalysed by acetyl-CoA acyltransferase: GYM46_05695.

Other genes on the map:
- GYM46_08375: 2Fe-2S iron-sulfur cluster binding domain-containing protein [K04755]

Modules complete in this genome:
- Pentose phosphate pathway, non-oxidative phase, fructose-6P => ribose-5P (M00007)
- Entner-Doudoroff pathway, glucose-6P => glyceraldehyde-3P + pyruvate (M00008)
- Assimilatory sulfate reduction, sulfate => H2S (M00176)
- Assimilatory nitrate reduction, nitrate => ammonia (M00531)
- CAM (Crassulacean acid metabolism), dark (M00168)
- CAM (Crassulacean acid metabolism), light (M00169)
